Vitamin B6 metabolism - Shewanella putrefaciens 200
KEGG pathway shp00750
Organism: Shewanella putrefaciens 200 (Prokaryotes > Bacteria > other Gammaproteobacteria > Shewanella)
Derived from the reference map by orthology, which does not show that the pathway is active here.
Class: Metabolism > Metabolism of cofactors and vitamins

[Pyridoxal phosphate biosynthesis, erythrose-4P => pyridoxal-P (module M00124, complete in this genome)]
1) D-Erythrose 4-phosphate <=> 4-Phospho-D-erythronate. D-Erythrose 4-phosphate + NAD+ + H2O <=> 4-Phospho-D-erythronate + NADH + H+ (R01825, EC 1.2.1.72). Catalysed by D-erythrose 4-phosphate dehydrogenase: Sput200_0869.
2) 4-Phospho-D-erythronate <=> 2-Oxo-3-hydroxy-4-phosphobutanoate. 4-Phospho-D-erythronate + NAD+ <=> 2-Oxo-3-hydroxy-4-phosphobutanoate + NADH + H+ (R04210, EC 1.1.1.290). Catalysed by erythronate-4-phosphate dehydrogenase: Sput200_2467.
3) 2-Oxo-3-hydroxy-4-phosphobutanoate <=> O-Phospho-4-hydroxy-L-threonine. O-Phospho-4-hydroxy-L-threonine + 2-Oxoglutarate <=> 2-Oxo-3-hydroxy-4-phosphobutanoate + L-Glutamate (R05085, EC 2.6.1.52). Catalysed by phosphoserine aminotransferase: Sput200_1941.
4) O-Phospho-4-hydroxy-L-threonine => 2-Amino-3-oxo-4-phosphonooxybutyrate. O-Phospho-4-hydroxy-L-threonine + NAD+ <=> 2-Amino-3-oxo-4-phosphonooxybutyrate + NADH + H+ (R05681, EC 1.1.1.262). Catalysed by 4-hydroxythreonine-4-phosphate dehydrogenase: Sput200_0989.
5) 2-Amino-3-oxo-4-phosphonooxybutyrate => 3-Amino-2-oxopropyl phosphate. 2-Amino-3-oxo-4-phosphonooxybutyrate <=> 3-Amino-2-oxopropyl phosphate + CO2 (R07406, EC 1.1.1.262). Catalysed by 4-hydroxythreonine-4-phosphate dehydrogenase: Sput200_0989.
6) 3-Amino-2-oxopropyl phosphate => Pyridoxine phosphate. 3-Amino-2-oxopropyl phosphate + 1-Deoxy-D-xylulose 5-phosphate <=> Pyridoxine phosphate + Orthophosphate + 2 H2O (R05838, EC 2.6.99.2). Catalysed by pyridoxine 5-phosphate synthase: Sput200_1167.
7) Pyridoxine phosphate => Pyridoxal phosphate. Pyridoxine phosphate + Oxygen <=> Hydrogen peroxide + Pyridoxal phosphate (R00278, EC 1.4.3.5). Catalysed by pyridoxamine 5'-phosphate oxidase: Sput200_1668.

[Further reactions]
O-Phospho-4-hydroxy-L-threonine => 4-Hydroxy-L-threonine. O-Phospho-4-hydroxy-L-threonine + H2O <=> 4-Hydroxy-L-threonine + Orthophosphate (R05086, EC 4.2.3.1). Catalysed by threonine synthase: Sput200_2870.
Pyridoxine <=> Pyridoxal. Pyridoxine + Oxygen <=> Pyridoxal + Hydrogen peroxide (R01711, EC 1.4.3.5). Catalysed by pyridoxamine 5'-phosphate oxidase: Sput200_1668.
Pyridoxamine phosphate => Pyridoxal phosphate. Pyridoxamine phosphate + H2O + Oxygen <=> Pyridoxal phosphate + Ammonia + Hydrogen peroxide (R00277, EC 1.4.3.5). Catalysed by pyridoxamine 5'-phosphate oxidase: Sput200_1668.
Pyridoxamine <=> Pyridoxal. Pyridoxamine + H2O + Oxygen <=> Pyridoxal + Ammonia + Hydrogen peroxide (R01710, EC 1.4.3.5). Catalysed by pyridoxamine 5'-phosphate oxidase: Sput200_1668.

[Modules complete in this genome]
Pyridoxal phosphate biosynthesis, erythrose-4P => pyridoxal-P (M00124)
